Organism: Homo sapiens
Category: Metabolic

Description
A triglyceride (TG, triacylglycerol, TAG, or triacylglyceride) is an ester derived from glycerol and three fatty acids. Triglycerides are the main constituents of body fat in humans and other animals, as well as vegetable fat. They are also present in the blood to enable the bidirectional transference of adipose fat and blood glucose from the liver, and are a major component of human skin oils. (Wikipedia) De novo biosynthesis of triglycerides is also known as the phosphatidic acid pathway, and it is mainly associated with the liver and adipose tissue. All membrane-localized enzymes are coloured dark green in the image. First, dihydroxyacetone phosphate (or glycerone phosphate) from glycolysis is used by the cytosolic enzyme glycerol-3-phosphate dehydrogenase [NAD(+)] to synthesize sn-glycerol 3-phosphate. Second, the mitochondrial outer membrane enzyme glycerol-3-phosphate acyltransferase esterifies an acyl-group to the sn-1 position of sn-glycerol 3-phosphate to form 1-acyl-sn-glycerol 3-phosphate (lysophosphatidic acid or LPA). The next three steps are localized to the endoplasmic reticulum membrane. The enzyme 1-acyl-sn-glycerol-3-phosphate acyltransferase converts LPA into phosphatidic acid (1,2-diacyl-sn-glycerol 3-phosphate) by esterifying an acyl-group to the sn-2 position of the glycerol backbone. Next, magnesium-dependent phosphatidate phosphatase catalyzes the conversion of phosphatidic acid into diacylglycerol. Last, the enzyme diacylglycerol O-acyltransferase synthesizes triacylglycerol from diacylglycerol and a fatty acyl-CoA.

Proteins
Glycerol-3-phosphate acyltransferase 1, mitochondrial (GPAM, Q9HCL2); Glycerol-3-phosphate dehydrogenase [NAD(+)], cytoplasmic (GPD1, P21695); 1-acyl-sn-glycerol-3-phosphate acyltransferase alpha (AGPAT1, Q99943); Diacylglycerol O-acyltransferase 1 (DGAT1, O75907); Phosphatidate phosphatase LPIN1 (LPIN1, Q14693)

Metabolites
Coenzyme A; DG(24:0/18:0/0:0); Dihydroxyacetone phosphate; Glycerol 3-phosphate; Hydrogen Ion; LPA(24:0/0:0); NAD; NADH; PA(24:0/18:0); Phosphate; Stearidonoyl-CoA; Stearoyl-CoA; TG(24:0/18:0/18:4(6Z,9Z,12Z,15Z)); Tetracosanoyl-CoA; Water

Reactions
1. NADH + Dihydroxyacetone phosphate + Hydrogen Ion => NAD + Glycerol 3-phosphate; catalyst: Glycerol-3-phosphate dehydrogenase [NAD(+)], cytoplasmic (GPD1)
2. Tetracosanoyl-CoA + Glycerol 3-phosphate => Coenzyme A + LPA(24:0/0:0); catalyst: Glycerol-3-phosphate acyltransferase 1, mitochondrial (GPAM)
3. Stearoyl-CoA + LPA(24:0/0:0) => Coenzyme A + PA(24:0/18:0); catalyst: 1-acyl-sn-glycerol-3-phosphate acyltransferase alpha (AGPAT1)
4. Water + PA(24:0/18:0) => DG(24:0/18:0/0:0) + Phosphate; catalyst: Phosphatidate phosphatase LPIN1 (LPIN1)
5. DG(24:0/18:0/0:0) + Stearidonoyl-CoA => Coenzyme A + TG(24:0/18:0/18:4(6Z,9Z,12Z,15Z)); catalyst: Diacylglycerol O-acyltransferase 1 (DGAT1)

Linked pathways
Glycolysis via Dihydroxyacetone phosphate

References
PMID 18238778, PMID 21873652, PMID 16214399, PMID 8944226, PMID 24549054, PMID 7772607, PMID 14702039, PMID 17974005

Pathway: De Novo Triacylglycerol Biosynthesis TG(24:0/18:0/18:4(6Z,9Z,12Z,15Z)) (SMP0020151, PW021026)